One subsystem of GCA_000024265.1 (dienerlab/2026_strain_course), a genome-scale metabolic model of an organism or community that the file does not name: 9 reactions and 3 genes.

1. L-Aspartate:2-oxoglutarate aminotransferase, EC 2.6.1.1, 2.6.1.57, 2.6.1.27
   2-Oxoglutarate + L-Aspartate <=> Oxaloacetate + L-Glutamate  (cytosol)
   Genes: CP001726_1_190 or CP001726_1_2134 or CP001726_1_382

2. L-Tryptophan:2-oxoglutarate aminotransferase, EC 2.6.1.1, 2.6.1.57, 2.6.1.27
   2-Oxoglutarate + L-Tryptophan <=> L-Glutamate + Indolepyruvate  (cytosol)
   Genes: CP001726_1_190 or CP001726_1_2134 or CP001726_1_382

3. L-Phenylalanine:2-oxoglutarate aminotransferase, EC 2.6.1.1, 2.6.1.57, 2.6.1.27
   2-Oxoglutarate + L-Phenylalanine <=> L-Glutamate + Phenylpyruvate  (cytosol)
   Genes: CP001726_1_190 or CP001726_1_2134 or CP001726_1_382

4. L-Tyrosine:2-oxoglutarate aminotransferase, EC 2.6.1.1, 2.6.1.57, 2.6.1.27
   2-Oxoglutarate + L-Tyrosine <=> L-Glutamate + p-hydroxyphenylpyruvate  (cytosol)
   Genes: CP001726_1_190 or CP001726_1_2134 or CP001726_1_382

5. L-Cysteine:2-oxoglutarate aminotransferase, EC 2.6.1.1, 2.6.1.57, 2.6.1.27
   2-Oxoglutarate + L-Cysteine <=> L-Glutamate + Mercaptopyruvate  (cytosol)
   Genes: CP001726_1_190 or CP001726_1_2134 or CP001726_1_382

6. L-Cysteate:2-oxoglutarate aminotransferase, EC 2.6.1.1, 2.6.1.57, 2.6.1.27
   2-Oxoglutarate + L-Cysteate <=> L-Glutamate + 3-Sulfopyruvate  (cytosol)
   Genes: CP001726_1_190 or CP001726_1_2134 or CP001726_1_382

7. 3-Sulfino-L-alanine:2-oxoglutarate aminotransferase, EC 2.6.1.1, 2.6.1.57, 2.6.1.27
   2-Oxoglutarate + 3-Sulfinoalanine <=> L-Glutamate + 3-Sulfinopyruvate  (cytosol)
   Genes: CP001726_1_190 or CP001726_1_2134 or CP001726_1_382

8. 5-Hydroxy-L-tryptophan:2-oxoglutarate aminotransferase, EC 2.6.1.1, 2.6.1.57, 2.6.1.27
   2-Oxoglutarate + 5-Hydroxy-L-tryptophan <=> L-Glutamate + 5-Hydroxyindolepyruvate  (cytosol)
   Genes: CP001726_1_190 or CP001726_1_2134 or CP001726_1_382

9. L-erythro-4-Hydroxyglutamate:2-oxoglutarate aminotransferase, EC 2.6.1.1, 2.6.1.57, 2.6.1.27
   2-Oxoglutarate + (2S,4R)-2-amino-4-hydroxypentanedioate <=> L-Glutamate + (2R)-2-hydroxy-4-oxopentanedioate  (cytosol)
   Genes: CP001726_1_190 or CP001726_1_2134 or CP001726_1_382

Subsystem: L-tryptophan degradation IV (via indole-3-lactate)